allantoin degradation to ureidoglycolate II (ammonia producing) in an organism or community that the file does not name
Subsystem of Leptolyngbya_sp.O-77 (paromita98/RECONSTRUCTION-OF-GENOME-SCALE-METABOLIC-MODEL), a genome-scale metabolic model of an organism or community that the file does not name. It holds 3 reactions and 1 gene.

- H2O + Allantoin → Allantoate in the cytosol. Allantoin amidohydrolase (EC 3.5.2.5), encoded by NZ_AP017367_1_5195783_5197156.
- H2O + (R)-Allantoin → Allantoate in the cytosol. Allantoin amidohydrolase (EC 3.5.2.5), encoded by NZ_AP017367_1_5195783_5197156.
- H2O + (S)-(+)-allantoin → Allantoate in the cytosol. (S)(+)-Allantoin amidohydrolase (EC 3.5.2.5), encoded by NZ_AP017367_1_5195783_5197156.